One subsystem of reduced_model (LewisLabUCSD/iCHO3K), a genome-scale metabolic model of an organism or community that the file does not name: 15 reactions and 11 genes.

reaction | equation | compartment | EC | gene rule | PMID
adenosylmethionine decarboxylase | H+ + S-Adenosyl-L-methionine -> CO2 + S-Adenosylmethioninamine | cytosol | 4.1.1.50 | 100774596 | -
L-glutamate 5-semialdehyde dehydratase, reversible | L-Glutamate 5-semialdehyde <-> H+ + 1-Pyrroline-5-carboxylate + H2O | cytosol | - | none (spontaneous) | -
trans-4-Hydroxy-L-proline:NAD+ 5-oxidoreductase Arginine and proline metabolism EC:1.5.1.2 | NAD(1-) + trans-4-hydroxy-L-proline <-> 2 H+ + NADH(2-) + (3R,5S)-1-pyrroline-3-hydroxy-5-carboxylate | mitochondrion | 1.5.1.12, 1.5.1.2 | (100767919) or (100751666) | -
trans-4-Hydroxy-L-proline:NAD+ 5-oxidoreductase Arginine and proline metabolism EC:1.5.1.2 | NADP(-3) + trans-4-hydroxy-L-proline <-> 2 H+ + NADPH(-4) + (3R,5S)-1-pyrroline-3-hydroxy-5-carboxylate | mitochondrion | 1.5.1.12, 1.5.1.2 | (100767919) or (100751666) | -
L-1-Pyrroline-3-hydroxy-5-carboxylate spontaneous conversion to L-4-Hydroxyglutamate semialdehyde, mitochondrial | H+ + H2O + (3R,5S)-1-pyrroline-3-hydroxy-5-carboxylate <-> L-4-hydroxyglutamic semialdehyde | mitochondrion | - | none (spontaneous) | -
L-4-hydroxyglutamate semialdehyde dehydrogenase, mitochondrial | H2O + NAD(1-) + L-4-hydroxyglutamic semialdehyde <-> 2 H+ + NADH(2-) + erythro-4-hydroxy-L-glutamate(1-) | mitochondrion | 1.2.1, 1.2.1.88 | 100764994 | -
L-1-pyrroline-3-hydroxy-5-carboxylate dehydrogenase | 2 H2O + NAD(1-) + (3R,5S)-1-pyrroline-3-hydroxy-5-carboxylate -> H+ + NADH(2-) + erythro-4-hydroxy-L-glutamate(1-) | mitochondrion | 1.2.1.88, 1.5.1, 1.5.1.12 | 100764994 | -
5'-methylthioadenosine phosphorylase | phosphate + 5-Methylthioadenosine -> adenine + 5-S-Methylthio-5-deoxy-D-ribose 1-phosphate | cytosol | 2.4.2.28 | 100761485 | -
5-methylthioribose-1-phosphate isomerase | 5-S-Methylthio-5-deoxy-D-ribose 1-phosphate <-> 5-Methylthio-5-deoxy-D-ribulose 1-phosphate | cytosol | 5.3.1.23 | 100765916 | -
5-Methylthio-5-deoxy-D-ribulose 1-phosphate dehydratase | 5-Methylthio-5-deoxy-D-ribulose 1-phosphate -> H2O + 2,3-diketo-5-methylthio-1-phosphopentane | cytosol | 4.2.1.109 | 100774834 | -
ARS cho | H2O + 2,3-diketo-5-methylthio-1-phosphopentane -> phosphate + 1,2-dihydroxy-5-(methylthio)pent-1-en-3-one | cytosol | - | 100767312 | -
ARD1 cho | O2 + 1,2-dihydroxy-5-(methylthio)pent-1-en-3-one -> 2 H+ + Formate + 2-keto-4-methylthiobutyrate | cytosol | - | 100765075 | -
2-keto-4-methylthiobutyrate transamination | 2 H+ + 2-keto-4-methylthiobutyrate + L-glutamine -> L-methionine + L-glutamate(1-) | cytosol | - | - | -
proline oxidase (NAD), mitochondrial | NAD(1-) + L-proline -> 2 H+ + NADH(2-) + 1-Pyrroline-5-carboxylate | mitochondrion | 1.5.1.2, 1.5.99.8 | (100750856) or (100773901) | -
Proline dehydrogenase (m) | FAD + L-proline -> H+ + FADH2 + 1-Pyrroline-5-carboxylate | mitochondrion | 1.5.-.-, 1.5.99.8 | (100750856) or (100773901) | -

Subsystem: ARGININE AND PROLINE METABOLISM